eciCG875 (xueliang20/MPECMM): Pyruvate Metabolism
Organism: Corynebacterium glutamicum ATCC 13032
8 reactions and 10 genes.
The model file names no subsystems; reactions are grouped by the subsystem or pathway that their identifiers have in BiGG, VMH, KEGG or MetaCyc, so a group may be only a fragment of its pathway.

1. acetate kinase, EC 2.7.2.1
   ATP + Acetate → ADP + Acetyl phosphate  (cytosol)
   Genes: cg3047 Closed in the default model.

2. alcohol dehydrogenase (ethanol), EC 1.1.1.1
   NAD+ + Ethanol → H+ + NADH + Acetaldehyde  (cytosol)
   Genes: cg3107 or cg0273 Closed in the default model.

3. acetaldehyde dehydrogenase (acetylating), EC 1.2.1.10
   CoA + NAD+ + Acetaldehyde → Acetyl-CoA + H+ + NADH  (cytosol)
   Genes: cg0387 Closed in the default model.

4. phosphotransacetylase, EC 2.3.1.8
   Acetyl-CoA + Phosphate → CoA + Acetyl phosphate  (cytosol)
   Genes: cg3048 Closed in the default model.

5. Formate-hydrogen lyase
   H+ + Formate → CO2 + H2  (cytosol)
   Genes: cg1707 and cg2841 and cg2587

6. D-lactate dehydrogenase, EC 1.1.1.28
   NAD+ + D-Lactate → H+ + Pyruvate + NADH  (cytosol)
   Genes: cg1027 Closed in the default model.

7. L-lactate dehydrogenase, EC 1.1.1.27
   H+ + Pyruvate + NADH → NAD+ + L-Lactate  (cytosol)
   Genes: cg3219 Closed in the default model.

8. oxaloacetate decarboxylase, EC 4.1.1.3
   H+ + Oxaloacetate → Pyruvate + CO2  (cytosol)